Aminobenzoate degradation in Mycobacterium kubicae
Subsystem of 120959.22 (emmamglass/ProbioticsAndWomensHealth), a genome-scale metabolic model of Mycobacterium kubicae. It holds 12 reactions and 17 genes.
The model file names no subsystems; reactions are grouped by the subsystem or pathway that their identifiers have in BiGG, VMH, KEGG or MetaCyc, so a group may be only a fragment of its pathway.
Gene identifiers with a prefix, such as phr:C6569_00880, appear to be sequence matches in KEGG and can belong to other species.

1. vanillin:NAD oxidoreductase, EC 1.2.1.67
   Vanillin + H2O + NAD <-> Vanillate + NADH + 2 H+  (cytosol)
   Genes: phr:C6569_00880

2. vanillate:oxygen oxidoreductase (demethylating), EC 1.14.13.82
   NADH + O2 + H+ + Vanillate -> H2O + NAD + Formaldehyde + Protocatechuate  (cytosol)
   Genes: bcj:BCAM2437

3. 4-Hydroxybenzoate Carboxy-Lyase (Phenol-Forming), EC 4.1.1.61
   4-Hydroxybenzoate + H+ -> Phenol + CO2  (cytosol)
   Genes: mid:MIP_05996

4. Acylamide aminohydrolase, EC 3.5.1.4
   Benzamide + H2O -> Benzoate + NH3  (cytosol)
   Genes: amd:AMED_4225 or mpa:MAP_2143 or lagg:B0E33_10030 or mkn:MKAN_06715 or mhad:B586_15220

5. Nitrile aminohydrolase, EC 3.5.5.1
   Cyanobenzene + 2 H2O <-> NH3 + Benzoate  (cytosol)
   Genes: mmal:CKJ54_19180

6. nitrosobenzene:NADP+ oxidoreductase, EC 1.7.1.-
   Nitrobenzol + NADPH + H+ <-> Nitrosobenzene + H2O + NADP  (cytosol)
   Genes: ag:AAK26512

7. hydroxylaminobenzene:NADP+ oxidoreductase, EC 1.7.1.-
   NADPH + H+ + Nitrosobenzene <-> N-Hydroxyarylamine + NADP  (cytosol)
   Genes: ag:AAK26512

8. rxn07627, EC 1.14.13.-
   Thiobenzamide + NADPH + O2 + H+ <-> Thiobenzamide S-oxide + H2O + NADP  (cytosol)
   Genes: mthn:4412656_04447 or ccx:COCOR_04085

9. rxn07628, EC 1.14.13.-
   Thiobenzamide S-oxide + NADPH + O2 + H+ <-> Thiobenzamide S,S-dioxide + H2O + NADP  (cytosol)
   Genes: mthn:4412656_04447 or ccx:COCOR_04085

10. 5-carboxyvanillate 5-carboxy-lyase (vanillate-forming)
   4-Hydroxy-5-methoxy-1,3-benzenedicarboxylate + H+ -> CO2 + Vanillate  (cytosol)
   Genes: brf:E4M01_02255 or src:M271_39070 or rdi:CMV14_14525

11. mandelate racemase, EC 5.1.2.2
   (S)-Mandelate <-> (R)-Mandelate  (cytosol)
   Genes: sya:A6768_08140

12. Benzoyl phosphate phosphohydrolase, EC 3.6.1.7
   Benzoyl phosphate + H2O -> Phosphate + H+ + Benzoate  (cytosol)
   Genes: mit:OCO_36180